Generic genome-scale metabolic model of Homo sapiens (QuantitativeBiology/ai-hackathon-humangem): Transport reactions (part 3 of 21)
Organism: Homo sapiens
4018 reactions and 538 genes.

reaction | equation | compartment | EC | gene rule | PMID
transport of citrulline and leucine (cytosol to extracellular) | citrulline [extracellular] + leucine [cytosol] -> citrulline [cytosol] + leucine [extracellular] | several | - | SLC7A9 and SLC7A6 and SLC3A1 | 14770309, 14770310
transport of citrulline and proline (cytosol to extracellular) | citrulline [cytosol] + Na+ [extracellular] + proline [extracellular] -> citrulline [extracellular] + Na+ [cytosol] + proline [cytosol] | several | - | SLC7A6 | 14770309, 14770310
transport of citrulline and proline (cytosol to extracellular) | citrulline [extracellular] + proline [cytosol] -> citrulline [cytosol] + proline [extracellular] | several | - | SLC7A9 and SLC7A6 and SLC3A1 | 14770309, 14770310
transport of citrulline and threonine (cytosol to extracellular) | citrulline [cytosol] + Na+ [extracellular] + threonine [extracellular] -> citrulline [extracellular] + Na+ [cytosol] + threonine [cytosol] | several | - | SLC7A6 | 14770309, 14770310
transport of asparagine and citrulline (cytosol to extracellular) | asparagine [cytosol] + citrulline [extracellular] -> asparagine [extracellular] + citrulline [cytosol] | several | - | SLC7A9 and SLC7A6 and SLC3A1 | 14770309, 14770310
transport of asparagine (cytosol to extracellular) | asparagine [extracellular] -> asparagine [cytosol] | several | - | (SLC7A8 and SLC3A2) or SLC7A5 or SLC36A1 or SLC43A1 or SLC7A7 | 12930836, 16288981, 911815, 10049700, 10574970, 11389679, 11557028, 11564694, 12824232, 14574404
transport of asparagine (cytosol to mitochondria) | asparagine [cytosol] -> asparagine [mitochondria] | several | - | - | 11452978
transport of asparagine and glycine (cytosol to extracellular) | asparagine [cytosol] + glycine [extracellular] <-> asparagine [extracellular] + glycine [cytosol] | several | - | - | 14770309, 14770310
transport of asparagine (cytosol to extracellular) | asparagine [extracellular] + Na+ [extracellular] -> asparagine [cytosol] + Na+ [cytosol] | several | - | SLC6A15 or SLC38A1 or SLC38A2 or SLC38A4 | 12845534, 10823827, 11452978, 15632147
transport of asparagine and glutamine (cytosol to extracellular) | asparagine [cytosol] + glutamine [extracellular] <-> asparagine [extracellular] + glutamine [cytosol] | several | - | SLC7A5 | 14770309, 14770310
transport of asparagine (cytosol to extracellular) | asparagine [extracellular] + H+ [cytosol] + 2 Na+ [extracellular] -> asparagine [cytosol] + H+ [extracellular] + 2 Na+ [cytosol] | several | - | SLC38A5 or SLC38A3 | -
transport of asparagine and serine (cytosol to extracellular) | asparagine [cytosol] + serine [extracellular] <-> asparagine [extracellular] + serine [cytosol] | several | - | SLC7A5 | 14770309, 14770310
transport of asparagine and methionine (cytosol to extracellular) | asparagine [cytosol] + methionine [extracellular] <-> asparagine [extracellular] + methionine [cytosol] | several | - | SLC7A5 | 14770309, 14770310
transport of asparagine and tryptophan (cytosol to extracellular) | asparagine [cytosol] + tryptophan [extracellular] <-> asparagine [extracellular] + tryptophan [cytosol] | several | - | SLC7A5 | 14770309, 14770310
transport of asparagine and phenylalanine (cytosol to extracellular) | asparagine [cytosol] + phenylalanine [extracellular] <-> asparagine [extracellular] + phenylalanine [cytosol] | several | - | SLC7A5 | 14770309, 14770310
transport of asparagine and tyrosine (cytosol to extracellular) | asparagine [cytosol] + tyrosine [extracellular] <-> asparagine [extracellular] + tyrosine [cytosol] | several | - | SLC7A5 | 14770309, 14770310
transport of asparagine and cysteine (cytosol to extracellular) | asparagine [cytosol] + cysteine [extracellular] <-> asparagine [extracellular] + cysteine [cytosol] | several | - | SLC7A5 | 14770309, 14770310
transport of asparagine and leucine (cytosol to extracellular) | asparagine [cytosol] + leucine [extracellular] <-> asparagine [extracellular] + leucine [cytosol] | several | - | SLC7A5 | 14770309, 14770310
transport of asparagine and proline (cytosol to extracellular) | asparagine [cytosol] + proline [extracellular] <-> asparagine [extracellular] + proline [cytosol] | several | - | SLC7A5 | 14770309, 14770310
transport of asparagine and valine (cytosol to extracellular) | asparagine [cytosol] + valine [extracellular] <-> asparagine [extracellular] + valine [cytosol] | several | - | SLC7A5 | 14770309, 14770310
transport of asparagine and threonine (cytosol to extracellular) | asparagine [cytosol] + threonine [extracellular] <-> asparagine [extracellular] + threonine [cytosol] | several | - | SLC7A5 | 14770309, 14770310
transport of asparagine and homoserine (cytosol to extracellular) | asparagine [cytosol] + homoserine [extracellular] <-> asparagine [extracellular] + homoserine [cytosol] | several | - | SLC7A5 | 14770309, 14770310
transport of asparagine and isoleucine (cytosol to extracellular) | asparagine [cytosol] + isoleucine [extracellular] <-> asparagine [extracellular] + isoleucine [cytosol] | several | - | SLC7A5 | 14770309, 14770310
transport of asparagine and glycine (cytosol to extracellular) | asparagine [extracellular] + glycine [cytosol] + Na+ [extracellular] -> asparagine [cytosol] + glycine [extracellular] + Na+ [cytosol] | several | - | SLC7A6 | 14770309, 14770310
transport of asparagine and glycine (cytosol to extracellular) | asparagine [cytosol] + glycine [extracellular] + Na+ [extracellular] -> asparagine [extracellular] + glycine [cytosol] + Na+ [cytosol] | several | - | - | 14770309, 14770310
transport of asparagine and glutamine (cytosol to extracellular) | asparagine [extracellular] + glutamine [cytosol] + Na+ [extracellular] -> asparagine [cytosol] + glutamine [extracellular] + Na+ [cytosol] | several | - | SLC1A5 | 14770309, 14770310
transport of asparagine and glutamine (cytosol to extracellular) | asparagine [cytosol] + glutamine [extracellular] + Na+ [extracellular] -> asparagine [extracellular] + glutamine [cytosol] + Na+ [cytosol] | several | - | SLC1A5 | 14770309, 14770310
transport of asparagine and serine (cytosol to extracellular) | asparagine [extracellular] + Na+ [extracellular] + serine [cytosol] -> asparagine [cytosol] + Na+ [cytosol] + serine [extracellular] | several | - | SLC7A6 or SLC1A5 | 14770309, 14770310
transport of asparagine and serine (cytosol to extracellular) | asparagine [cytosol] + Na+ [extracellular] + serine [extracellular] -> asparagine [extracellular] + Na+ [cytosol] + serine [cytosol] | several | - | SLC1A5 | 14770309, 14770310
transport of asparagine and cysteine (cytosol to extracellular) | asparagine [extracellular] + cysteine [cytosol] + Na+ [extracellular] -> asparagine [cytosol] + cysteine [extracellular] + Na+ [cytosol] | several | - | SLC1A5 | 14770309, 14770310
transport of asparagine and methionine (cytosol to extracellular) | asparagine [cytosol] + methionine [extracellular] + Na+ [extracellular] -> asparagine [extracellular] + methionine [cytosol] + Na+ [cytosol] | several | - | SLC7A6 or SLC7A5 | 14770309, 14770310
transport of asparagine and proline (cytosol to extracellular) | asparagine [extracellular] + Na+ [extracellular] + proline [cytosol] -> asparagine [cytosol] + Na+ [cytosol] + proline [extracellular] | several | - | - | 14770309, 14770310
transport of asparagine and tryptophan (cytosol to extracellular) | asparagine [cytosol] + Na+ [extracellular] + tryptophan [extracellular] -> asparagine [extracellular] + Na+ [cytosol] + tryptophan [cytosol] | several | - | SLC7A5 | 14770309, 14770310
transport of asparagine and valine (cytosol to extracellular) | asparagine [extracellular] + Na+ [extracellular] + valine [cytosol] -> asparagine [cytosol] + Na+ [cytosol] + valine [extracellular] | several | - | - | 14770309, 14770310
transport of asparagine and phenylalanine (cytosol to extracellular) | asparagine [cytosol] + Na+ [extracellular] + phenylalanine [extracellular] -> asparagine [extracellular] + Na+ [cytosol] + phenylalanine [cytosol] | several | - | SLC7A6 | 14770309, 14770310
transport of asparagine and threonine (cytosol to extracellular) | asparagine [extracellular] + Na+ [extracellular] + threonine [cytosol] -> asparagine [cytosol] + Na+ [cytosol] + threonine [extracellular] | several | - | SLC7A6 or SLC1A5 | 14770309, 14770310
transport of asparagine and tyrosine (cytosol to extracellular) | asparagine [cytosol] + Na+ [extracellular] + tyrosine [extracellular] -> asparagine [extracellular] + Na+ [cytosol] + tyrosine [cytosol] | several | - | SLC7A6 | 14770309, 14770310
transport of asparagine and homoserine (cytosol to extracellular) | asparagine [extracellular] + homoserine [cytosol] + Na+ [extracellular] -> asparagine [cytosol] + homoserine [extracellular] + Na+ [cytosol] | several | - | - | 14770309, 14770310
transport of asparagine and cysteine (cytosol to extracellular) | asparagine [cytosol] + cysteine [extracellular] + Na+ [extracellular] -> asparagine [extracellular] + cysteine [cytosol] + Na+ [cytosol] | several | - | SLC1A5 or SLC1A4 | 14770309, 14770310
transport of asparagine and isoleucine (cytosol to extracellular) | asparagine [extracellular] + isoleucine [cytosol] + Na+ [extracellular] -> asparagine [cytosol] + isoleucine [extracellular] + Na+ [cytosol] | several | - | - | 14770309, 14770310
transport of asparagine and leucine (cytosol to extracellular) | asparagine [cytosol] + leucine [extracellular] + Na+ [extracellular] -> asparagine [extracellular] + leucine [cytosol] + Na+ [cytosol] | several | - | SLC7A6 | 14770309, 14770310
transport of asparagine and lysine (cytosol to extracellular) | asparagine [extracellular] + lysine [cytosol] + Na+ [extracellular] -> asparagine [cytosol] + lysine [extracellular] + Na+ [cytosol] | several | - | SLC7A6 | 14770309, 14770310
transport of asparagine and proline (cytosol to extracellular) | asparagine [cytosol] + Na+ [extracellular] + proline [extracellular] -> asparagine [extracellular] + Na+ [cytosol] + proline [cytosol] | several | - | - | 14770309, 14770310
transport of asparagine and ornithine (cytosol to extracellular) | asparagine [extracellular] + Na+ [extracellular] + ornithine [cytosol] -> asparagine [cytosol] + Na+ [cytosol] + ornithine [extracellular] | several | - | SLC7A6 | 14770309, 14770310
transport of asparagine and valine (cytosol to extracellular) | asparagine [cytosol] + Na+ [extracellular] + valine [extracellular] -> asparagine [extracellular] + Na+ [cytosol] + valine [cytosol] | several | - | - | 14770309, 14770310
transport of asparagine and histidine (cytosol to extracellular) | asparagine [extracellular] + histidine [cytosol] + Na+ [extracellular] -> asparagine [cytosol] + histidine [extracellular] + Na+ [cytosol] | several | - | SLC7A6 | 14770309, 14770310
transport of asparagine and threonine (cytosol to extracellular) | asparagine [cytosol] + Na+ [extracellular] + threonine [extracellular] -> asparagine [extracellular] + Na+ [cytosol] + threonine [cytosol] | several | - | SLC1A5 | 14770309, 14770310
transport of asparagine (cytosol to extracellular) | asparagine [extracellular] + H+ [cytosol] + Na+ [extracellular] -> asparagine [cytosol] + H+ [extracellular] + Na+ [cytosol] | several | - | SLC38A5 or SLC38A1 or SLC38A2 or SLC38A4 | 12845534
transport of asparagine and homoserine (cytosol to extracellular) | asparagine [cytosol] + homoserine [extracellular] + Na+ [extracellular] -> asparagine [extracellular] + homoserine [cytosol] + Na+ [cytosol] | several | - | - | 14770309, 14770310
Transport of L-Asparagine by Atb0 Transporter | asparagine [extracellular] + chloride [extracellular] + 2 Na+ [extracellular] -> asparagine [cytosol] + chloride [cytosol] + 2 Na+ [cytosol] | several | - | SLC6A14 | 18195088
transport of asparagine and isoleucine (cytosol to extracellular) | asparagine [cytosol] + isoleucine [extracellular] + Na+ [extracellular] -> asparagine [extracellular] + isoleucine [cytosol] + Na+ [cytosol] | several | - | SLC7A6 | 14770309, 14770310
Asparagine Transport by B0At3 | asparagine [extracellular] + chloride [extracellular] + Na+ [extracellular] -> asparagine [cytosol] + chloride [cytosol] + Na+ [cytosol] | several | - | CLTRN and SLC6A18 | -
transport of asparagine and lysine (cytosol to extracellular) | asparagine [cytosol] + lysine [extracellular] -> asparagine [extracellular] + lysine [cytosol] | several | - | SLC7A9 and SLC7A6 and SLC3A1 | 14770309, 14770310
transport of lysine and ornithine (cytosol to extracellular) | lysine [cytosol] + ornithine [extracellular] <-> lysine [extracellular] + ornithine [cytosol] | several | - | SLC7A6 or SLC7A5 | 14770309, 14770310
transport of lysine (cytosol to extracellular) | lysine [extracellular] -> lysine [cytosol] | several | - | SLC7A2 or SLC7A1 or SLC7A3 | 17466261, 7718542, 10049700, 10072483, 10391915, 10574970, 11004451, 11311135, 11389679, 11557028, 11564694, 11742812, 11827462, 12117417, 12824232, 14574404, 14770310, 7690540, 9751058, 9759917, 12883891, 16288981, 1904693, 4424190, 6432599, 9868191, 15465786, 16082501
transport of glycine and lysine (cytosol to extracellular) | glycine [extracellular] + lysine [cytosol] + Na+ [extracellular] -> glycine [cytosol] + lysine [extracellular] + Na+ [cytosol] | several | - | SLC7A6 | 14770309, 14770310
transport of glutamine and glycine (cytosol to extracellular) | glutamine [cytosol] + glycine [extracellular] <-> glutamine [extracellular] + glycine [cytosol] | several | - | SLC7A5 | 14770309, 14770310
transport of glutamine (cytosol to extracellular) | glutamine [cytosol] <-> glutamine [extracellular] | several | - | (SLC7A8 and SLC3A2) or SLC7A5 or SLC36A1 or SLC43A1 or SLC7A7 | 12930836, 16288981, 911815, 10049700, 10574970, 11389679, 11557028, 11564694, 12824232, 14574404
transport of glutamine (cytosol to extracellular) | glutamine [extracellular] + Na+ [extracellular] -> glutamine [cytosol] + Na+ [cytosol] | several | - | SLC6A15 or SLC1A5 or SLC38A1 or SLC38A2 or SLC38A4 or SLC6A19 | 12845534, 10823827, 11452978, 15632147
L-Glutamine Transport via Electroneutral Transporter | glutamine [cytosol] -> glutamine [mitochondria] | several | - | - | -
transport of glutamine (cytosol to mitochondria) | glutamine [mitochondria] + H+ [inner mitochondria] -> glutamine [cytosol] + H+ [mitochondria] | several | - | - | -
transport of glutamine (cytosol to mitochondria) | glutamine [cytosol] + H+ [inner mitochondria] -> glutamine [mitochondria] + H+ [mitochondria] | several | - | - | 11004451, 2015813
transport of glutamine and serine (cytosol to extracellular) | glutamine [cytosol] + serine [extracellular] <-> glutamine [extracellular] + serine [cytosol] | several | - | SLC7A5 or SLC7A10 or SLC3A2 | 14770309, 14770310
transport of glutamine and methionine (cytosol to extracellular) | glutamine [cytosol] + methionine [extracellular] <-> glutamine [extracellular] + methionine [cytosol] | several | - | SLC7A5 | 14770309, 14770310
transport of glutamine and tryptophan (cytosol to extracellular) | glutamine [cytosol] + tryptophan [extracellular] <-> glutamine [extracellular] + tryptophan [cytosol] | several | - | SLC7A5 | 14770309, 14770310
transport of glutamine and phenylalanine (cytosol to extracellular) | glutamine [cytosol] + phenylalanine [extracellular] <-> glutamine [extracellular] + phenylalanine [cytosol] | several | - | SLC7A5 | 14770309, 14770310
transport of glutamine and tyrosine (cytosol to extracellular) | glutamine [cytosol] + tyrosine [extracellular] <-> glutamine [extracellular] + tyrosine [cytosol] | several | - | SLC7A5 | 14770309, 14770310
transport of cysteine and glutamine (cytosol to extracellular) | cysteine [cytosol] + glutamine [extracellular] <-> cysteine [extracellular] + glutamine [cytosol] | several | - | (SLC7A10 and SLC3A2) or (SLC7A5 and SLC3A2) | 14770309, 14770310
transport of cysteine (cytosol to extracellular) | cysteine [extracellular] -> cysteine [cytosol] | several | - | (SLC7A8 and SLC3A2) or SLC7A5 or SLC7A10 or SLC43A1 or SLC7A7 or SLC7A3 | 12930836, 16288981, 911815, 10049700, 10574970, 11389679, 11557028, 11564694, 12824232, 14574404
transport of cysteine (cytosol to mitochondria) | cysteine [cytosol] -> cysteine [mitochondria] | several | - | - | 911815, 12930836, 16288981
transport of cysteine and glycine (cytosol to extracellular) | cysteine [cytosol] + glycine [extracellular] <-> cysteine [extracellular] + glycine [cytosol] | several | - | (SLC7A8 and SLC3A2) or SLC7A5 | 14770309, 14770310
transport of cysteine and serine (cytosol to extracellular) | cysteine [cytosol] + serine [extracellular] <-> cysteine [extracellular] + serine [cytosol] | several | - | SLC7A5 | 14770309, 14770310
transport of cysteine and methionine (cytosol to extracellular) | cysteine [cytosol] + methionine [extracellular] <-> cysteine [extracellular] + methionine [cytosol] | several | - | SLC7A5 | 14770309, 14770310
transport of cysteine and tryptophan (cytosol to extracellular) | cysteine [cytosol] + tryptophan [extracellular] <-> cysteine [extracellular] + tryptophan [cytosol] | several | - | SLC7A5 | 14770309, 14770310
transport of cysteine and phenylalanine (cytosol to extracellular) | cysteine [cytosol] + phenylalanine [extracellular] <-> cysteine [extracellular] + phenylalanine [cytosol] | several | - | SLC7A5 | 14770309, 14770310
transport of cysteine and tyrosine (cytosol to extracellular) | cysteine [cytosol] + tyrosine [extracellular] <-> cysteine [extracellular] + tyrosine [cytosol] | several | - | SLC7A5 | 14770309, 14770310
transport of cysteine and leucine (cytosol to extracellular) | cysteine [extracellular] + leucine [cytosol] -> cysteine [cytosol] + leucine [extracellular] | several | - | SLC7A9 and SLC3A1 | 14770309, 14770310
transport of cysteine and proline (cytosol to extracellular) | cysteine [cytosol] + proline [extracellular] <-> cysteine [extracellular] + proline [cytosol] | several | - | SLC7A5 | 14770309, 14770310
transport of cysteine and valine (cytosol to extracellular) | cysteine [cytosol] + valine [extracellular] <-> cysteine [extracellular] + valine [cytosol] | several | - | SLC7A5 | 14770309, 14770310
transport of cysteine and threonine (cytosol to extracellular) | cysteine [cytosol] + threonine [extracellular] <-> cysteine [extracellular] + threonine [cytosol] | several | - | SLC7A5 | 14770309, 14770310
transport of cysteine and homoserine (cytosol to extracellular) | cysteine [cytosol] + homoserine [extracellular] <-> cysteine [extracellular] + homoserine [cytosol] | several | - | SLC7A5 | 14770309, 14770310
transport of cysteine and isoleucine (cytosol to extracellular) | cysteine [cytosol] + isoleucine [extracellular] <-> cysteine [extracellular] + isoleucine [cytosol] | several | - | SLC7A5 | 14770309, 14770310
transport of cysteine and glycine (cytosol to extracellular) | cysteine [extracellular] + glycine [cytosol] + Na+ [extracellular] -> cysteine [cytosol] + glycine [extracellular] + Na+ [cytosol] | several | - | SLC7A6 | 14770309, 14770310
transport of cysteine and glycine (cytosol to extracellular) | cysteine [cytosol] + glycine [extracellular] + Na+ [extracellular] -> cysteine [extracellular] + glycine [cytosol] + Na+ [cytosol] | several | - | SLC7A6 or SLC7A5 | 14770309, 14770310
transport of cysteine and glutamine (cytosol to extracellular) | cysteine [extracellular] + glutamine [cytosol] + Na+ [extracellular] -> cysteine [cytosol] + glutamine [extracellular] + Na+ [cytosol] | several | - | SLC7A6 or SLC1A5 or SLC1A4 | 14770309, 14770310
transport of cysteine and glutamine (cytosol to extracellular) | cysteine [cytosol] + glutamine [extracellular] + Na+ [extracellular] -> cysteine [extracellular] + glutamine [cytosol] + Na+ [cytosol] | several | - | SLC7A6 or SLC1A5 | 14770309, 14770310
transport of cysteine and serine (cytosol to extracellular) | cysteine [extracellular] + Na+ [extracellular] + serine [cytosol] -> cysteine [cytosol] + Na+ [cytosol] + serine [extracellular] | several | - | SLC1A5 or SLC1A4 | 14770309, 14770310
transport of cysteine and serine (cytosol to extracellular) | cysteine [cytosol] + Na+ [extracellular] + serine [extracellular] -> cysteine [extracellular] + Na+ [cytosol] + serine [cytosol] | several | - | SLC7A6 or SLC1A5 or SLC1A4 | 14770309, 14770310
transport of cysteine and methionine (cytosol to extracellular) | cysteine [extracellular] + methionine [cytosol] + Na+ [extracellular] -> cysteine [cytosol] + methionine [extracellular] + Na+ [cytosol] | several | - | SLC7A6 | 14770309, 14770310
transport of cysteine and methionine (cytosol to extracellular) | cysteine [cytosol] + methionine [extracellular] + Na+ [extracellular] -> cysteine [extracellular] + methionine [cytosol] + Na+ [cytosol] | several | - | SLC7A5 | 14770309, 14770310
transport of cysteine and tryptophan (cytosol to extracellular) | cysteine [extracellular] + Na+ [extracellular] + tryptophan [cytosol] -> cysteine [cytosol] + Na+ [cytosol] + tryptophan [extracellular] | several | - | SLC7A6 | 14770309, 14770310
transport of cysteine and tryptophan (cytosol to extracellular) | cysteine [cytosol] + Na+ [extracellular] + tryptophan [extracellular] -> cysteine [extracellular] + Na+ [cytosol] + tryptophan [cytosol] | several | - | SLC7A5 | 14770309, 14770310
transport of cysteine and phenylalanine (cytosol to extracellular) | cysteine [extracellular] + Na+ [extracellular] + phenylalanine [cytosol] -> cysteine [cytosol] + Na+ [cytosol] + phenylalanine [extracellular] | several | - | - | 14770309, 14770310
transport of cysteine and phenylalanine (cytosol to extracellular) | cysteine [cytosol] + Na+ [extracellular] + phenylalanine [extracellular] -> cysteine [extracellular] + Na+ [cytosol] + phenylalanine [cytosol] | several | - | - | 14770309, 14770310
transport of cysteine and tyrosine (cytosol to extracellular) | cysteine [extracellular] + Na+ [extracellular] + tyrosine [cytosol] -> cysteine [cytosol] + Na+ [cytosol] + tyrosine [extracellular] | several | - | - | 14770309, 14770310
transport of cysteine and tyrosine (cytosol to extracellular) | cysteine [cytosol] + Na+ [extracellular] + tyrosine [extracellular] -> cysteine [extracellular] + Na+ [cytosol] + tyrosine [cytosol] | several | - | SLC7A6 | 14770309, 14770310
transport of cysteine and leucine (cytosol to extracellular) | cysteine [extracellular] + leucine [cytosol] + Na+ [extracellular] -> cysteine [cytosol] + leucine [extracellular] + Na+ [cytosol] | several | - | SLC7A6 | 14770309, 14770310
transport of cysteine and leucine (cytosol to extracellular) | cysteine [cytosol] + leucine [extracellular] + Na+ [extracellular] -> cysteine [extracellular] + leucine [cytosol] + Na+ [cytosol] | several | - | SLC7A6 | 14770309, 14770310
transport of cysteine and proline (cytosol to extracellular) | cysteine [extracellular] + Na+ [extracellular] + proline [cytosol] -> cysteine [cytosol] + Na+ [cytosol] + proline [extracellular] | several | - | SLC7A6 | 14770309, 14770310
transport of cysteine and threonine (cytosol to extracellular) | cysteine [cytosol] + Na+ [extracellular] + threonine [extracellular] -> cysteine [extracellular] + Na+ [cytosol] + threonine [cytosol] | several | - | SLC1A5 or SLC1A4 | 14770309, 14770310
transport of cysteine and valine (cytosol to extracellular) | cysteine [extracellular] + Na+ [extracellular] + valine [cytosol] -> cysteine [cytosol] + Na+ [cytosol] + valine [extracellular] | several | - | - | 14770309, 14770310
transport of cysteine and isoleucine (cytosol to extracellular) | cysteine [cytosol] + isoleucine [extracellular] + Na+ [extracellular] -> cysteine [extracellular] + isoleucine [cytosol] + Na+ [cytosol] | several | - | SLC7A6 | 14770309, 14770310
transport of cysteine and threonine (cytosol to extracellular) | cysteine [extracellular] + Na+ [extracellular] + threonine [cytosol] -> cysteine [cytosol] + Na+ [cytosol] + threonine [extracellular] | several | - | SLC1A5 or SLC1A4 | 14770309, 14770310
transport of cysteine and lysine (cytosol to extracellular) | cysteine [cytosol] + lysine [extracellular] -> cysteine [extracellular] + lysine [cytosol] | several | - | SLC7A9 and SLC7A6 and SLC3A1 | 14770309, 14770310
transport of cysteine and homoserine (cytosol to extracellular) | cysteine [extracellular] + homoserine [cytosol] + Na+ [extracellular] -> cysteine [cytosol] + homoserine [extracellular] + Na+ [cytosol] | several | - | - | 14770309, 14770310
transport of cysteine and ornithine (cytosol to extracellular) | cysteine [cytosol] + ornithine [extracellular] -> cysteine [extracellular] + ornithine [cytosol] | several | - | SLC7A9 and SLC7A6 and SLC3A1 | 14770309, 14770310
transport of cysteine and isoleucine (cytosol to extracellular) | cysteine [extracellular] + isoleucine [cytosol] + Na+ [extracellular] -> cysteine [cytosol] + isoleucine [extracellular] + Na+ [cytosol] | several | - | SLC7A6 | 14770309, 14770310
transport of cysteine and histidine (cytosol to extracellular) | cysteine [cytosol] + histidine [extracellular] -> cysteine [extracellular] + histidine [cytosol] | several | - | SLC7A9 and SLC7A6 and SLC3A1 | 14770309, 14770310
transport of cysteine and lysine (cytosol to extracellular) | cysteine [extracellular] + lysine [cytosol] + Na+ [extracellular] -> cysteine [cytosol] + lysine [extracellular] + Na+ [cytosol] | several | - | SLC7A6 | 14770309, 14770310
transport of cysteine (cytosol to extracellular) | cysteine [extracellular] + H+ [cytosol] + Na+ [extracellular] <-> cysteine [cytosol] + H+ [extracellular] + Na+ [cytosol] | several | - | SLC38A5 | 12845534, 4652039, 18195088
transport of glycine and lysine (cytosol to extracellular) | glycine [cytosol] + lysine [extracellular] -> glycine [extracellular] + lysine [cytosol] | several | - | SLC7A9 and SLC7A6 and SLC3A1 | 14770309, 14770310
transport of glycine (cytosol to extracellular) | glycine [extracellular] -> glycine [cytosol] | several | - | (SLC7A8 and SLC3A2) or SLC7A5 or SLC36A1 or SLC7A10 or SLC43A1 or SLC6A18 | 12930836, 16288981, 911815, 10049700, 10574970, 11389679, 11557028, 11564694, 12824232, 14574404
transport of glycine and serine (cytosol to extracellular) | glycine [cytosol] + serine [extracellular] <-> glycine [extracellular] + serine [cytosol] | several | - | SLC7A5 or SLC7A10 or SLC3A2 | 14770309, 14770310
transport of glycine (cytosol to extracellular) | glycine [extracellular] + Na+ [extracellular] -> glycine [cytosol] + Na+ [cytosol] | several | - | SLC38A1 or SLC38A2 or SLC38A4 or SLC6A19 | 12845534, 10823827, 11452978, 15632147
transport of glycine and methionine (cytosol to extracellular) | glycine [cytosol] + methionine [extracellular] <-> glycine [extracellular] + methionine [cytosol] | several | - | SLC7A5 | 14770309, 14770310
transport of chloride and glycine (cytosol to extracellular) | chloride [extracellular] + glycine [extracellular] + 3 Na+ [extracellular] -> chloride [cytosol] + glycine [cytosol] + 3 Na+ [cytosol] | several | - | SLC6A5 | -
transport of glycine and tryptophan (cytosol to extracellular) | glycine [cytosol] + tryptophan [extracellular] <-> glycine [extracellular] + tryptophan [cytosol] | several | - | SLC7A5 | 14770309, 14770310
transport of glycine and phenylalanine (cytosol to extracellular) | glycine [cytosol] + phenylalanine [extracellular] <-> glycine [extracellular] + phenylalanine [cytosol] | several | - | SLC7A5 | 14770309, 14770310
transport of glycine and tyrosine (cytosol to extracellular) | glycine [cytosol] + tyrosine [extracellular] <-> glycine [extracellular] + tyrosine [cytosol] | several | - | SLC7A5 | 14770309, 14770310
transport of glycine and leucine (cytosol to extracellular) | glycine [cytosol] + leucine [extracellular] <-> glycine [extracellular] + leucine [cytosol] | several | - | SLC7A5 | 14770309, 14770310
transport of glycine and valine (cytosol to extracellular) | glycine [cytosol] + valine [extracellular] <-> glycine [extracellular] + valine [cytosol] | several | - | SLC7A5 | 14770309, 14770310
transport of glycine and threonine (cytosol to extracellular) | glycine [cytosol] + threonine [extracellular] <-> glycine [extracellular] + threonine [cytosol] | several | - | SLC7A5 or SLC7A10 or SLC3A2 | 14770309, 14770310
transport of glycine and homoserine (cytosol to extracellular) | glycine [cytosol] + homoserine [extracellular] <-> glycine [extracellular] + homoserine [cytosol] | several | - | SLC7A5 | 14770309, 14770310
transport of glycine and isoleucine (cytosol to extracellular) | glycine [cytosol] + isoleucine [extracellular] <-> glycine [extracellular] + isoleucine [cytosol] | several | - | SLC7A5 | 14770309, 14770310
transport of glutamine and glycine (cytosol to extracellular) | glutamine [cytosol] + glycine [extracellular] + Na+ [extracellular] -> glutamine [extracellular] + glycine [cytosol] + Na+ [cytosol] | several | - | SLC7A6 | 14770309, 14770310
transport of glutamine and leucine (cytosol to extracellular) | glutamine [cytosol] + leucine [extracellular] <-> glutamine [extracellular] + leucine [cytosol] | several | - | SLC7A5 | 14770309, 14770310
transport of glutamine and proline (cytosol to extracellular) | glutamine [cytosol] + proline [extracellular] <-> glutamine [extracellular] + proline [cytosol] | several | - | SLC7A5 | 14770309, 14770310
transport of glutamine and valine (cytosol to extracellular) | glutamine [cytosol] + valine [extracellular] <-> glutamine [extracellular] + valine [cytosol] | several | - | SLC7A5 | 14770309, 14770310
transport of glutamine and threonine (cytosol to extracellular) | glutamine [cytosol] + threonine [extracellular] <-> glutamine [extracellular] + threonine [cytosol] | several | - | SLC7A5 or SLC7A10 or SLC3A2 | 14770309, 14770310
transport of glutamine and homoserine (cytosol to extracellular) | glutamine [cytosol] + homoserine [extracellular] <-> glutamine [extracellular] + homoserine [cytosol] | several | - | SLC7A5 | 14770309, 14770310
transport of glutamine and isoleucine (cytosol to extracellular) | glutamine [cytosol] + isoleucine [extracellular] <-> glutamine [extracellular] + isoleucine [cytosol] | several | - | SLC7A5 | 14770309, 14770310
transport of glutamine and glycine (cytosol to extracellular) | glutamine [extracellular] + glycine [cytosol] + Na+ [extracellular] -> glutamine [cytosol] + glycine [extracellular] + Na+ [cytosol] | several | - | SLC7A5 | 14770309, 14770310
transport of glutamine and serine (cytosol to extracellular) | glutamine [cytosol] + Na+ [extracellular] + serine [extracellular] -> glutamine [extracellular] + Na+ [cytosol] + serine [cytosol] | several | - | SLC1A5 | 14770309, 14770310
transport of glutamine and serine (cytosol to extracellular) | glutamine [extracellular] + Na+ [extracellular] + serine [cytosol] -> glutamine [cytosol] + Na+ [cytosol] + serine [extracellular] | several | - | SLC7A6 or SLC1A5 | 14770309, 14770310
transport of glutamine and methionine (cytosol to extracellular) | glutamine [cytosol] + methionine [extracellular] + Na+ [extracellular] -> glutamine [extracellular] + methionine [cytosol] + Na+ [cytosol] | several | - | SLC7A5 | 14770309, 14770310
transport of glutamine and methionine (cytosol to extracellular) | glutamine [extracellular] + methionine [cytosol] + Na+ [extracellular] -> glutamine [cytosol] + methionine [extracellular] + Na+ [cytosol] | several | - | SLC7A6 or SLC7A5 | 14770309, 14770310
transport of glutamine and tryptophan (cytosol to extracellular) | glutamine [cytosol] + Na+ [extracellular] + tryptophan [extracellular] -> glutamine [extracellular] + Na+ [cytosol] + tryptophan [cytosol] | several | - | SLC7A6 or SLC7A5 | 14770309, 14770310
transport of glutamine and tryptophan (cytosol to extracellular) | glutamine [extracellular] + Na+ [extracellular] + tryptophan [cytosol] -> glutamine [cytosol] + Na+ [cytosol] + tryptophan [extracellular] | several | - | SLC7A6 or SLC7A5 | 14770309, 14770310
transport of glutamine and phenylalanine (cytosol to extracellular) | glutamine [cytosol] + Na+ [extracellular] + phenylalanine [extracellular] -> glutamine [extracellular] + Na+ [cytosol] + phenylalanine [cytosol] | several | - | SLC7A6 | 14770309, 14770310
transport of glutamine and phenylalanine (cytosol to extracellular) | glutamine [extracellular] + Na+ [extracellular] + phenylalanine [cytosol] -> glutamine [cytosol] + Na+ [cytosol] + phenylalanine [extracellular] | several | - | SLC7A5 | 14770309, 14770310
transport of glutamine and tyrosine (cytosol to extracellular) | glutamine [cytosol] + Na+ [extracellular] + tyrosine [extracellular] -> glutamine [extracellular] + Na+ [cytosol] + tyrosine [cytosol] | several | - | SLC7A6 | 14770309, 14770310
transport of glutamine and tyrosine (cytosol to extracellular) | glutamine [extracellular] + Na+ [extracellular] + tyrosine [cytosol] -> glutamine [cytosol] + Na+ [cytosol] + tyrosine [extracellular] | several | - | SLC7A6 or SLC7A5 | 14770309, 14770310
transport of glutamine and leucine (cytosol to extracellular) | glutamine [cytosol] + leucine [extracellular] + Na+ [extracellular] -> glutamine [extracellular] + leucine [cytosol] + Na+ [cytosol] | several | - | SLC7A6 | 14770309, 14770310
transport of glutamine and leucine (cytosol to extracellular) | glutamine [extracellular] + leucine [cytosol] + Na+ [extracellular] -> glutamine [cytosol] + leucine [extracellular] + Na+ [cytosol] | several | - | SLC7A6 or SLC7A5 | 14770309, 14770310
transport of glutamine and proline (cytosol to extracellular) | glutamine [cytosol] + Na+ [extracellular] + proline [extracellular] -> glutamine [extracellular] + Na+ [cytosol] + proline [cytosol] | several | - | SLC7A6 | 14770309, 14770310
transport of glutamine and proline (cytosol to extracellular) | glutamine [extracellular] + Na+ [extracellular] + proline [cytosol] -> glutamine [cytosol] + Na+ [cytosol] + proline [extracellular] | several | - | SLC7A6 or SLC7A5 | 14770309, 14770310
transport of glutamine and threonine (cytosol to extracellular) | glutamine [cytosol] + Na+ [extracellular] + threonine [extracellular] -> glutamine [extracellular] + Na+ [cytosol] + threonine [cytosol] | several | - | SLC7A6 or SLC1A5 | 14770309, 14770310
transport of glutamine and valine (cytosol to extracellular) | glutamine [extracellular] + Na+ [extracellular] + valine [cytosol] -> glutamine [cytosol] + Na+ [cytosol] + valine [extracellular] | several | - | SLC7A6 or SLC7A5 | 14770309, 14770310
transport of glutamine and isoleucine (cytosol to extracellular) | glutamine [cytosol] + isoleucine [extracellular] + Na+ [extracellular] -> glutamine [extracellular] + isoleucine [cytosol] + Na+ [cytosol] | several | - | SLC7A6 | 14770309, 14770310
transport of glutamine and threonine (cytosol to extracellular) | glutamine [extracellular] + Na+ [extracellular] + threonine [cytosol] -> glutamine [cytosol] + Na+ [cytosol] + threonine [extracellular] | several | - | SLC7A6 or SLC1A5 | 14770309, 14770310
transport of glutamine and lysine (cytosol to extracellular) | glutamine [cytosol] + lysine [extracellular] -> glutamine [extracellular] + lysine [cytosol] | several | - | SLC7A9 and SLC7A6 and SLC3A1 | 14770309, 14770310
transport of glutamine and homoserine (cytosol to extracellular) | glutamine [extracellular] + homoserine [cytosol] + Na+ [extracellular] -> glutamine [cytosol] + homoserine [extracellular] + Na+ [cytosol] | several | - | SLC7A6 | 14770309, 14770310
transport of glutamine and ornithine (cytosol to extracellular) | glutamine [cytosol] + ornithine [extracellular] -> glutamine [extracellular] + ornithine [cytosol] | several | - | SLC7A9 and SLC7A6 and SLC3A1 | 14770309, 14770310
transport of glutamine and isoleucine (cytosol to extracellular) | glutamine [extracellular] + isoleucine [cytosol] + Na+ [extracellular] -> glutamine [cytosol] + isoleucine [extracellular] + Na+ [cytosol] | several | - | SLC7A6 or SLC7A5 | 14770309, 14770310
transport of glutamine and histidine (cytosol to extracellular) | glutamine [cytosol] + histidine [extracellular] -> glutamine [extracellular] + histidine [cytosol] | several | - | SLC7A9 and SLC7A6 and SLC3A1 | 14770309, 14770310
transport of glutamine and lysine (cytosol to extracellular) | glutamine [extracellular] + lysine [cytosol] + Na+ [extracellular] -> glutamine [cytosol] + lysine [extracellular] + Na+ [cytosol] | several | - | SLC7A6 | 14770309, 14770310
transport of glutamine (cytosol to extracellular) | glutamine [extracellular] + H+ [cytosol] + Na+ [extracellular] <-> glutamine [cytosol] + H+ [extracellular] + Na+ [cytosol] | several | - | SLC38A5 or SLC38A3 | 12845534
transport of D-alanine and glutamine (cytosol to extracellular) | D-alanine [cytosol] + glutamine [extracellular] <-> D-alanine [extracellular] + glutamine [cytosol] | several | - | SLC7A10 and SLC3A2 | -
transport of D-alanine and glycine (cytosol to extracellular) | D-alanine [cytosol] + glycine [extracellular] <-> D-alanine [extracellular] + glycine [cytosol] | several | - | SLC7A10 and SLC3A2 | -
transport of D-alanine (cytosol to extracellular) | D-alanine [extracellular] + H+ [extracellular] -> D-alanine [cytosol] + H+ [cytosol] | several | - | SLC36A1 | -
transport of D-alanine (cytosol to peroxisome) | D-alanine [cytosol] -> D-alanine [peroxisome] | several | - | SLC36A1 | -
transport of D-alanine (cytosol to lysosome) | D-alanine [cytosol] + H+ [cytosol] <-> D-alanine [lysosome] + H+ [lysosome] | several | - | SLC36A1 | -
transport of D-alanine (cytosol to extracellular) | D-alanine [extracellular] -> D-alanine [cytosol] | several | - | SLC7A10 and SLC3A2 | -
transport of glycine and serine (cytosol to extracellular) | glycine [cytosol] + Na+ [extracellular] + serine [extracellular] -> glycine [extracellular] + Na+ [cytosol] + serine [cytosol] | several | - | SLC7A6 or SLC7A5 | 14770309, 14770310
transport of glycine and serine (cytosol to extracellular) | glycine [extracellular] + Na+ [extracellular] + serine [cytosol] -> glycine [cytosol] + Na+ [cytosol] + serine [extracellular] | several | - | SLC7A6 or SLC7A5 | 14770309, 14770310